AGORA2 Campylobacter coli LMG 9854: Glycerophospholipid metabolism
Organism: Campylobacter coli LMG 9854
138 reactions and 35 genes.

1. S-adenosylhomocysteine nucleosidase, EC 3.2.2.9
   S-Adenosyl-L-homocysteine + Water -> Adenine + S-Ribosyl-L-homocysteine  (cytosol)

2. 14-methyl-hexa-decanoyl-ACP[acyl-carrier-protein] transferase, EC 2.3.1.180
   14-methyl-hexa-decanoyl-ACP + Coenzyme A <-> acyl carrier protein + fa12coa,Anteiso-C17:0 CoA Anteisoheptadecanoyl-CoA  (cytosol)
   Genes: fabD [WP_002787466.1] or CCO75_RS02395

3. 2-methylbutanoyl-CoA[acyl-carrier-protein] transferase, EC 2.3.1.180
   2-methylbutanoyl-CoA(4-) + acyl carrier protein <-> 2-methylbutanoyl-ACP,2-methylbutyryl-ACP + Coenzyme A  (cytosol)
   Genes: CCO75_RS02395 or fabD [WP_002787466.1]

4. 12-methyl-tetra-decanoyl-ACP[acyl-carrier-protein] transferase, EC 2.3.1.180
   12-methyl-tetra-decanoyl-ACP + Coenzyme A <-> acyl carrier protein + fa4coa,Anteiso-C15:0 CoA Anteisopentadecanoyl-CoA  (cytosol)
   Genes: fabD [WP_002787466.1] or CCO75_RS02395

5. 2-methylpropionyl-CoA[acyl-carrier-protein] transferase, EC 2.3.1.180
   acyl carrier protein + isobutyryl-CoA(4-) <-> 2-methylpropionyl-ACP,isobutyryl-ACP + Coenzyme A  (cytosol)
   Genes: CCO75_RS02395 or fabD [WP_002787466.1]

6. 14-methyl-pentadecanoyl-ACP[acyl-carrier-protein] transferase, EC 2.3.1.180
   14-methyl-pentadecanoyl-ACP + Coenzyme A <-> acyl carrier protein + fa6coa,Iso-C16:0 CoA Isohexadecanoyl-CoA  (cytosol)
   Genes: fabD [WP_002787466.1] or CCO75_RS02395

7. 15-methyl-hexa-decanoyl-ACP[acyl-carrier-protein] transferase, EC 2.3.1.180
   15-methyl-hexa-decanoyl-ACP + Coenzyme A <-> acyl carrier protein + fa11coa, Iso-C17:0 CoA Isoheptadecanoyl-CoA  (cytosol)
   Genes: CCO75_RS02395 or fabD [WP_002787466.1]

8. 13-methyl-tetra-decanoyl-ACP[acyl-carrier-protein] transferase, EC 2.3.1.180
   13-methyl-tetra-decanoyl-ACP + Coenzyme A <-> acyl carrier protein + fa3coa,Iso-C15:0 CoA Isopentadecanoyl-CoA  (cytosol)
   Genes: fabD [WP_002787466.1] or CCO75_RS02395

9. 12-methyl-tridecanoyl-ACP[acyl-carrier-protein] transferase, EC 2.3.1.180
   12-methyl-tridecanoyl-ACP + Coenzyme A <-> acyl carrier protein + fa1coa,Iso-C14:0 CoA Isotetradecanoyl-CoA  (cytosol)
   Genes: fabD [WP_002787466.1] or CCO75_RS02395

10. 3-methylbutanoyl-CoA[acyl-carrier-protein] transferase, EC 2.3.1.180
   acyl carrier protein + Isovaleryl-CoA <-> 3-methylbutanoyl-ACP,isovaleryl-ACP + Coenzyme A  (cytosol)
   Genes: CCO75_RS02395 or fabD [WP_002787466.1]

11. Malonyl CoAacyl carrier protein S malonyltransferase
   acyl carrier protein + Malonyl-CoA -> Coenzyme A + Malonyl-[acyl-carrier protein]  (cytosol)
   Genes: fabD [WP_002787466.1] or CCO75_RS02395

12. hexadecanoyl-ACP[acyl-carrier-protein] transferase, EC 2.3.1.180
   Coenzyme A + Palmitoyl-ACP (n-C16:0ACP) <-> acyl carrier protein + Palmitoyl-CoA (n-C16:0CoA)  (cytosol)
   Genes: fabD [WP_002787466.1] or CCO75_RS02395

13. stearyl-ACP[acyl-carrier-protein] transferase, EC 2.3.1.180
   Coenzyme A + Octadecanoyl-ACP (n-C18:0ACP) <-> acyl carrier protein + Stearoyl-CoA (n-C18:0CoA)  (cytosol)
   Genes: CCO75_RS02395 or fabD [WP_002787466.1]

14. tetradecanoyl-ACP[acyl-carrier-protein] transferase, EC 2.3.1.180
   Coenzyme A + Myristoyl-ACP (n-C14:0ACP) <-> acyl carrier protein + Tetradecanoyl-CoA (n-C14:0CoA)  (cytosol)
   Genes: fabD [WP_002787466.1] or CCO75_RS02395

15. myristoyl-1-acylglycerol-3-phosphate O-acyltransferase, EC 2.3.1.51
   1-tetradecanoyl-sn-glycerol 3-phosphate + Tetradecanoyl-CoA (n-C14:0CoA) -> Coenzyme A + 1,2-ditetradecanoyl-sn-glycerol 3-phosphate  (cytosol)
   Genes: WP_025431522.1 or CCO75_RS05545

16. CDP-diacylglycerol synthetase (n-C14:0), EC 2.7.7.41
   CTP + proton + 1,2-ditetradecanoyl-sn-glycerol 3-phosphate -> CDP-1,2-ditetradecanoylglycerol + Diphosphate  (cytosol)
   Genes: WP_002799735.1 or CCO75_RS05135

17. Phosphatidylglycerol synthase (n-C14:0), EC 2.7.8.5
   CDP-1,2-ditetradecanoylglycerol + Glycerol 3-phosphate -> CMP + proton + Phosphatidylglycerophosphate (ditetradecanoyl, n-C14:0)  (cytosol)
   Genes: pgsA [WP_002777068.1] or CCO75_RS04115

18. phosphatidylglycerol phosphate phosphatase (n-C14:0), EC 3.1.3.27
   Water + Phosphatidylglycerophosphate (ditetradecanoyl, n-C14:0) -> Phosphatidylglycerol (ditetradecanoyl, n-C14:0) + hydrogenphosphate  (cytosol)
   Genes: WP_002793430.1 or CCO75_RS01865

19. Phosphatidylserine syntase (n-C14:0), EC 2.7.8.8
   CDP-1,2-ditetradecanoylglycerol + L-serine -> CMP + proton + phosphatidylserine (ditetradecanoyl, n-C14:0)  (cytosol)
   Genes: CCO75_RS05740 or WP_002799762.1

20. Phosphatidylserine decarboxylase (n-C14:0), EC 4.1.1.65
   proton + phosphatidylserine (ditetradecanoyl, n-C14:0) -> Carbon dioxide + phosphatidylethanolamine (ditetradecanoyl, n-C14:0)  (cytosol)
   Genes: WP_002790132.1 or FOC43_RS03415 [WP_002776781.1] or CCO75_RS04830

21. stearoyl-1-acylglycerol-3-phosphate O-acyltransferase, EC 2.3.1.51
   1-octadecanoyl-sn-glycerol 3-phosphate + Stearoyl-CoA (n-C18:0CoA) -> Coenzyme A + 1,2-dioctadecanoyl-sn-glycerol 3-phosphate  (cytosol)
   Genes: CCO75_RS05545 or WP_025431522.1

22. CDP-diacylglycerol synthetase (n-C18:0), EC 2.7.7.41
   CTP + proton + 1,2-dioctadecanoyl-sn-glycerol 3-phosphate -> CDP-1,2-dioctadecanoylglycerol + Diphosphate  (cytosol)
   Genes: WP_002799735.1 or CCO75_RS05135

23. Phosphatidylglycerol synthase (n-C18:0), EC 2.7.8.5
   CDP-1,2-dioctadecanoylglycerol + Glycerol 3-phosphate -> CMP + proton + Phosphatidylglycerophosphate (dioctadecanoyl, n-C18:0)  (cytosol)
   Genes: CCO75_RS04115 or pgsA [WP_002777068.1]

24. phosphatidylglycerol phosphate phosphatase (n-C18:0), EC 3.1.3.27
   Water + Phosphatidylglycerophosphate (dioctadecanoyl, n-C18:0) -> Phosphatidylglycerol (dioctadecanoyl, n-C18:0) + hydrogenphosphate  (cytosol)
   Genes: CCO75_RS01865 or WP_002793430.1

25. stearoyl-cardiolipin synthase, EC 2.7.8.-
   2 Phosphatidylglycerol (dioctadecanoyl, n-C18:0) <-> cardiolipin (tetraoctadecanoyl, n-C18:0) + Glycerol  (cytosol)

26. anteisoheptadecanoyl-cardiolipin synthase, EC 2.7.8.-
   2 Phosphatidylglycerol (14-methyl-hexadecanoyl, anteiso-C17) <-> cardiolipin (14-methyl-hexadecanoyl, anteiso-C17) + Glycerol  (cytosol)

27. isoheptadecanoyl-cardiolipin synthase, EC 2.7.8.-
   2 Phosphatidylglycerol (15-methyl-hexadecanoyl, iso-C17) <-> cardiolipin (15-methyl-hexadecanoyl, iso-C17) + Glycerol  (cytosol)

28. Phosphatidylserine syntase (n-C18:0), EC 2.7.8.8
   CDP-1,2-dioctadecanoylglycerol + L-serine -> CMP + proton + phosphatidylserine (dioctadecanoyl, n-C18:0)  (cytosol)
   Genes: WP_002799762.1 or CCO75_RS05740

29. Phosphatidylserine decarboxylase (n-C18:0), EC 4.1.1.65
   proton + phosphatidylserine (dioctadecanoyl, n-C18:0) -> Carbon dioxide + phosphatidylethanolamine (dioctadecanoyl, n-C18:0)  (cytosol)
   Genes: FOC43_RS03415 [WP_002776781.1] or WP_002790132.1 or CCO75_RS04830

30. palmitoyl-1-acylglycerol-3-phosphate O-acyltransferase, EC 2.3.1.51
   1-hexadecanoyl-sn-glycerol 3-phosphate + Palmitoyl-CoA (n-C16:0CoA) -> Coenzyme A + 1,2-dihexadecanoyl-sn-glycerol 3-phosphate  (cytosol)
   Genes: WP_025431522.1 or CCO75_RS05545

31. CDP-diacylglycerol synthetase (n-C16:0), EC 2.7.7.41
   CTP + proton + 1,2-dihexadecanoyl-sn-glycerol 3-phosphate -> CDP-1,2-dihexadecanoylglycerol + Diphosphate  (cytosol)
   Genes: CCO75_RS05135 or WP_002799735.1

32. Phosphatidylglycerol synthase (n-C16:0), EC 2.7.8.5
   CDP-1,2-dihexadecanoylglycerol + Glycerol 3-phosphate -> CMP + proton + Phosphatidylglycerophosphate (dihexadecanoyl, n-C16:0)  (cytosol)
   Genes: CCO75_RS04115 or pgsA [WP_002777068.1]

33. phosphatidylglycerol phosphate phosphatase (n-C16:0), EC 3.1.3.27
   Water + Phosphatidylglycerophosphate (dihexadecanoyl, n-C16:0) -> Phosphatidylglycerol (dihexadecanoyl, n-C16:0) + hydrogenphosphate  (cytosol)
   Genes: WP_002793430.1 or CCO75_RS01865

34. Phosphatidylserine syntase (n-C16:0), EC 2.7.8.8
   CDP-1,2-dihexadecanoylglycerol + L-serine -> CMP + proton + phosphatidylserine (dihexadecanoyl, n-C16:0)  (cytosol)
   Genes: WP_002799762.1 or CCO75_RS05740

35. Phosphatidylserine decarboxylase (n-C16:0), EC 4.1.1.65
   proton + phosphatidylserine (dihexadecanoyl, n-C16:0) -> Carbon dioxide + phosphatidylethanolamine (dihexadecanoyl, n-C16:0)  (cytosol)
   Genes: FOC43_RS03415 [WP_002776781.1] or WP_002790132.1 or CCO75_RS04830

36. isotetradecanoyl-1-acylglycerol-3-phosphate O-acyltransferase, EC 2.3.1.51
   1-isotetradecanoyl-sn-glycerol 3-phosphate (12-methyl-tridecanoyl, iso-C14) + fa1coa,Iso-C14:0 CoA Isotetradecanoyl-CoA -> Coenzyme A + proton + 1,2-diisotetradecanoyl-sn-glycerol 3-phosphate (12-methyl-tridecanoyl, iso-C14)  (cytosol)
   Genes: CCO75_RS05545 or WP_025431522.1

37. isotetradecanoyl-phosphatidate cytidylyltransferase, EC 2.7.7.41
   CTP + proton + 1,2-diisotetradecanoyl-sn-glycerol 3-phosphate (12-methyl-tridecanoyl, iso-C14) -> CDP-1,2-diisotetradecanoylglycerol (12-methyl-tridecanoyl, iso-C14) + Diphosphate  (cytosol)
   Genes: WP_002799735.1 or CCO75_RS05135

38. isotetradecanoyl-CDPdiacylglycerolsn-glycerol-3-phosphate 3-phosphatidyltransferase, EC 2.7.8.5
   CDP-1,2-diisotetradecanoylglycerol (12-methyl-tridecanoyl, iso-C14) + Glycerol 3-phosphate -> CMP + proton + Phosphatidylglycerophosphate (12-methyltridecanoyl, iso-C14)  (cytosol)
   Genes: pgsA [WP_002777068.1] or CCO75_RS04115

39. isotetradecanoyl-Phosphatidylglycerophosphate phosphohydrolase, EC 3.1.3.27
   Water + Phosphatidylglycerophosphate (12-methyltridecanoyl, iso-C14) -> Phosphatidylglycerol (12-methyltridecanoyl, iso-C14) + hydrogenphosphate  (cytosol)
   Genes: CCO75_RS01865 or WP_002793430.1

40. isotetradecanoyl-CDPdiacylglycerol-serine O-phosphatidyltransferase, EC 2.7.8.8
   CDP-1,2-diisotetradecanoylglycerol (12-methyl-tridecanoyl, iso-C14) + L-serine -> CMP + proton + Phosphatidylserine (12-methyl-tridecanoyl, iso-C14)  (cytosol)
   Genes: CCO75_RS05740 or WP_002799762.1

41. isotetradecanoyl-phosphatidylserine decarboxylase, EC 4.1.1.65
   proton + Phosphatidylserine (12-methyl-tridecanoyl, iso-C14) -> Carbon dioxide + Phosphatidylethanolamine (12-methyl-tridecanoyl, iso-C14)  (cytosol)
   Genes: FOC43_RS03415 [WP_002776781.1] or WP_002790132.1 or CCO75_RS04830

42. isotetradecanoyl-glycerol-3-phosphate O-acyltransferase, EC 2.3.1.15
   Glycerol 3-phosphate + proton + fa1coa,Iso-C14:0 CoA Isotetradecanoyl-CoA -> 1-isotetradecanoyl-sn-glycerol 3-phosphate (12-methyl-tridecanoyl, iso-C14) + Coenzyme A  (cytosol)
   Genes: plsY [WP_002778250.1] or (CCO75_RS08315 and CCO75_RS08455)

43. isopentadecanoyl-1-acylglycerol-3-phosphate O-acyltransferase, EC 2.3.1.51
   1-isopentadecanoyl-sn-glycerol 3-phosphate (13-methyl-tetradecanoyl, iso-C15) + fa3coa,Iso-C15:0 CoA Isopentadecanoyl-CoA -> Coenzyme A + proton + 1,2-diisopentadecanoyl-sn-glycerol 3-phosphate (13-methyl-tetradecanoyl, iso-C15)  (cytosol)
   Genes: CCO75_RS05545 or WP_025431522.1

44. isopentadecanoyl-phosphatidate cytidylyltransferase, EC 2.7.7.41
   CTP + proton + 1,2-diisopentadecanoyl-sn-glycerol 3-phosphate (13-methyl-tetradecanoyl, iso-C15) -> CDP-1,2-diisopentadecanoylglycerol (13-methyl-tetradecanoyl, iso-C15) + Diphosphate  (cytosol)
   Genes: WP_002799735.1 or CCO75_RS05135

45. isopentadecanoyl-CDPdiacylglycerolsn-glycerol-3-phosphate 3-phosphatidyltransferase, EC 2.7.8.5
   CDP-1,2-diisopentadecanoylglycerol (13-methyl-tetradecanoyl, iso-C15) + Glycerol 3-phosphate -> CMP + proton + Phosphatidylglycerophosphate (13-methyltetradecanoyl, iso-C15)  (cytosol)
   Genes: CCO75_RS04115 or pgsA [WP_002777068.1]

46. isopentadecanoyl-Phosphatidylglycerophosphate phosphohydrolase, EC 3.1.3.27
   Water + Phosphatidylglycerophosphate (13-methyltetradecanoyl, iso-C15) -> Phosphatidylglycerol (13-methyltetradecanoyl, iso-C15) + hydrogenphosphate  (cytosol)
   Genes: CCO75_RS01865 or WP_002793430.1

47. isopentadecanoyl-CDPdiacylglycerol-serine O-phosphatidyltransferase, EC 2.7.8.8
   CDP-1,2-diisopentadecanoylglycerol (13-methyl-tetradecanoyl, iso-C15) + L-serine -> CMP + proton + Phosphatidylserine (13-methyl-tetradecanoyl, iso-C15)  (cytosol)
   Genes: CCO75_RS05740 or WP_002799762.1

48. isopentadecanoyl-phosphatidylserine decarboxylase, EC 4.1.1.65
   proton + Phosphatidylserine (13-methyl-tetradecanoyl, iso-C15) -> Carbon dioxide + Phosphatidylethanolamine (13-methyl-tetradecanoyl, iso-C15)  (cytosol)
   Genes: CCO75_RS04830 or WP_002790132.1 or FOC43_RS03415 [WP_002776781.1]

49. isopentadecanoyl-glycerol-3-phosphate O-acyltransferase, EC 2.3.1.15
   Glycerol 3-phosphate + proton + fa3coa,Iso-C15:0 CoA Isopentadecanoyl-CoA -> 1-isopentadecanoyl-sn-glycerol 3-phosphate (13-methyl-tetradecanoyl, iso-C15) + Coenzyme A  (cytosol)
   Genes: plsY [WP_002778250.1] or (CCO75_RS08315 and CCO75_RS08455)

50. isoheptadecanoyl-1-acylglycerol-3-phosphate O-acyltransferase, EC 2.3.1.51
   1-isoheptadecanoyl-sn-glycerol 3-phosphate (15-methyl-hexadecanoyl, iso-C17) + fa11coa, Iso-C17:0 CoA Isoheptadecanoyl-CoA -> Coenzyme A + 1,2-diisoheptadecanoyl-sn-glycerol 3-phosphate (15-methyl-hexadecanoyl, iso-C17)  (cytosol)
   Genes: CCO75_RS05545 or WP_025431522.1

51. isoheptadecanoyl-phosphatidate cytidylyltransferase, EC 2.7.7.41
   CTP + proton + 1,2-diisoheptadecanoyl-sn-glycerol 3-phosphate (15-methyl-hexadecanoyl, iso-C17) -> CDP-1,2-diisoheptadecanoylglycerol (15-methyl-hexadecanoyl, iso-C17) + Diphosphate  (cytosol)
   Genes: CCO75_RS05135 or WP_002799735.1

52. isoheptadecanoyl-CDPdiacylglycerolsn-glycerol-3-phosphate 3-phosphatidyltransferase, EC 2.7.8.5
   CDP-1,2-diisoheptadecanoylglycerol (15-methyl-hexadecanoyl, iso-C17) + Glycerol 3-phosphate -> CMP + proton + Phosphatidylglycerophosphate (15-methyl-hexadecanoyl, iso-C17)  (cytosol)
   Genes: pgsA [WP_002777068.1] or CCO75_RS04115

53. isoheptadecanoyl-Phosphatidylglycerophosphate phosphohydrolase, EC 3.1.3.27
   Water + Phosphatidylglycerophosphate (15-methyl-hexadecanoyl, iso-C17) -> Phosphatidylglycerol (15-methyl-hexadecanoyl, iso-C17) + hydrogenphosphate  (cytosol)
   Genes: WP_002793430.1 or CCO75_RS01865

54. isoheptadecanoyl-CDPdiacylglycerol-serine O-phosphatidyltransferase, EC 2.7.8.8
   CDP-1,2-diisoheptadecanoylglycerol (15-methyl-hexadecanoyl, iso-C17) + L-serine -> CMP + proton + Phosphatidylserine (15-methyl-hexadecanoyl, iso-C17)  (cytosol)
   Genes: CCO75_RS05740 or WP_002799762.1

55. isoheptadecanoyl-phosphatidylserine decarboxylase, EC 4.1.1.65
   proton + Phosphatidylserine (15-methyl-hexadecanoyl, iso-C17) -> Carbon dioxide + Phosphatidylethanolamine (15-methyl-hexadecanoyl, iso-C17)  (cytosol)
   Genes: WP_002790132.1 or FOC43_RS03415 [WP_002776781.1] or CCO75_RS04830

56. isoheptadecanoyl-glycerol-3-phosphate O-acyltransferase, EC 2.3.1.15
   Glycerol 3-phosphate + fa11coa, Iso-C17:0 CoA Isoheptadecanoyl-CoA -> 1-isoheptadecanoyl-sn-glycerol 3-phosphate (15-methyl-hexadecanoyl, iso-C17) + Coenzyme A  (cytosol)
   Genes: plsY [WP_002778250.1] or (CCO75_RS08315 and CCO75_RS08455)

57. isohexadecanoyl-1-acylglycerol-3-phosphate O-acyltransferase, EC 2.3.1.51
   1-isohexadecanoyl-sn-glycerol 3-phosphate (14-methyl-pentadecanoyl, iso-C16) + fa6coa,Iso-C16:0 CoA Isohexadecanoyl-CoA -> Coenzyme A + proton + 1,2-diisohexadecanoyl-sn-glycerol 3-phosphate (14-methyl-pentadecanoyl, iso-C16)  (cytosol)
   Genes: WP_025431522.1 or CCO75_RS05545

58. isohexadecanoyl-phosphatidate cytidylyltransferase, EC 2.7.7.41
   CTP + proton + 1,2-diisohexadecanoyl-sn-glycerol 3-phosphate (14-methyl-pentadecanoyl, iso-C16) -> CDP-1,2-diisohexadecanoylglycerol (14-methyl-pentadecanoyl, iso-C16) + Diphosphate  (cytosol)
   Genes: CCO75_RS05135 or WP_002799735.1

59. isohexadecanoyl-CDPdiacylglycerolsn-glycerol-3-phosphate 3-phosphatidyltransferase, EC 2.7.8.5
   CDP-1,2-diisohexadecanoylglycerol (14-methyl-pentadecanoyl, iso-C16) + Glycerol 3-phosphate -> CMP + proton + Phosphatidylglycerophosphate (14-methylpentadecanoyl, iso-C16)  (cytosol)
   Genes: CCO75_RS04115 or pgsA [WP_002777068.1]

60. isohexadecanoyl-Phosphatidylglycerophosphate phosphohydrolase, EC 3.1.3.27
   Water + Phosphatidylglycerophosphate (14-methylpentadecanoyl, iso-C16) -> Phosphatidylglycerol (14-methylpentadecanoyl, iso-C16) + hydrogenphosphate  (cytosol)
   Genes: WP_002793430.1 or CCO75_RS01865

61. isohexadecanoyl-CDPdiacylglycerol-serine O-phosphatidyltransferase, EC 2.7.8.8
   CDP-1,2-diisohexadecanoylglycerol (14-methyl-pentadecanoyl, iso-C16) + L-serine -> CMP + proton + Phosphatidylserine (14-methyl-pentadecanoyl, iso-C16)  (cytosol)
   Genes: CCO75_RS05740 or WP_002799762.1

62. isohexadecanoyl-phosphatidylserine decarboxylase, EC 4.1.1.65
   proton + Phosphatidylserine (14-methyl-pentadecanoyl, iso-C16) -> Carbon dioxide + Phosphatidylethanolamine (14-methyl-pentadecanoyl, iso-C16)  (cytosol)
   Genes: CCO75_RS04830 or WP_002790132.1 or FOC43_RS03415 [WP_002776781.1]

63. isohexadecanoyl-glycerol-3-phosphate O-acyltransferase, EC 2.3.1.15
   Glycerol 3-phosphate + proton + fa6coa,Iso-C16:0 CoA Isohexadecanoyl-CoA -> 1-isohexadecanoyl-sn-glycerol 3-phosphate (14-methyl-pentadecanoyl, iso-C16) + Coenzyme A  (cytosol)
   Genes: plsY [WP_002778250.1] or (CCO75_RS08315 and CCO75_RS08455)

64. anteisopentadecanoyl-1-acylglycerol-3-phosphate O-acyltransferase, EC 2.3.1.51
   1-anteisopentadecanoyl-sn-glycerol 3-phosphate (12-methyl-tetradecanoyl, anteiso-C15) + fa4coa,Anteiso-C15:0 CoA Anteisopentadecanoyl-CoA -> Coenzyme A + proton + 1,2-dianteisopentadecanoyl-sn-glycerol 3-phosphate (12-methyl-tetradecanoyl, anteiso-C15)  (cytosol)
   Genes: WP_025431522.1 or CCO75_RS05545

65. anteisopentadecanoyl-phosphatidate cytidylyltransferase, EC 2.7.7.41
   CTP + proton + 1,2-dianteisopentadecanoyl-sn-glycerol 3-phosphate (12-methyl-tetradecanoyl, anteiso-C15) -> CDP-1,2-dianteisopentadecanoylglycerol (12-methyl-tetradecanoyl, anteiso-C15) + Diphosphate  (cytosol)
   Genes: CCO75_RS05135 or WP_002799735.1

66. anteisopentadecanoyl-CDPdiacylglycerolsn-glycerol-3-phosphate 3-phosphatidyltransferase, EC 2.7.8.5
   CDP-1,2-dianteisopentadecanoylglycerol (12-methyl-tetradecanoyl, anteiso-C15) + Glycerol 3-phosphate -> CMP + proton + Phosphatidylglycerophosphate (12-methyl-tetradecanoyl, anteiso-C15)  (cytosol)
   Genes: pgsA [WP_002777068.1] or CCO75_RS04115

67. anteisopentadecanoyl-Phosphatidylglycerophosphate phosphohydrolase, EC 3.1.3.27
   Water + Phosphatidylglycerophosphate (12-methyl-tetradecanoyl, anteiso-C15) -> Phosphatidylglycerol (12-methyl-tetradecanoyl, anteiso-C15) + hydrogenphosphate  (cytosol)
   Genes: CCO75_RS01865 or WP_002793430.1

68. anteisopentadecanoyl-CDPdiacylglycerol-serine O-phosphatidyltransferase, EC 2.7.8.8
   CDP-1,2-dianteisopentadecanoylglycerol (12-methyl-tetradecanoyl, anteiso-C15) + L-serine -> CMP + proton + Phosphatidylserine (12-methyl-tetradecanoyl, anteiso-C15)  (cytosol)
   Genes: CCO75_RS05740 or WP_002799762.1

69. anteisopentadecanoyl-phosphatidylserine decarboxylase, EC 4.1.1.65
   proton + Phosphatidylserine (12-methyl-tetradecanoyl, anteiso-C15) -> Carbon dioxide + Phosphatidylethanolamine (12-methyl-tetradecanoyl, anteiso-C15)  (cytosol)
   Genes: CCO75_RS04830 or WP_002790132.1 or FOC43_RS03415 [WP_002776781.1]

70. anteisopentadecanoyl-glycerol-3-phosphate O-acyltransferase, EC 2.3.1.15
   fa4coa,Anteiso-C15:0 CoA Anteisopentadecanoyl-CoA + Glycerol 3-phosphate + proton -> 1-anteisopentadecanoyl-sn-glycerol 3-phosphate (12-methyl-tetradecanoyl, anteiso-C15) + Coenzyme A  (cytosol)
   Genes: plsY [WP_002778250.1] or (CCO75_RS08315 and CCO75_RS08455)

71. anteisoheptadecanoyl-1-acylglycerol-3-phosphate O-acyltransferase, EC 2.3.1.51
   1-anteisoheptadecanoyl-sn-glycerol 3-phosphate (14-methyl-hexadecanoyl, anteiso-C17) + fa12coa,Anteiso-C17:0 CoA Anteisoheptadecanoyl-CoA -> Coenzyme A + 1,2-dianteisoheptadecanoyl-sn-glycerol 3-phosphate (14-methyl-hexadecanoyl, anteiso-C17)  (cytosol)
   Genes: WP_025431522.1 or CCO75_RS05545

72. anteisoheptadecanoyl-phosphatidate cytidylyltransferase, EC 2.7.7.41
   CTP + proton + 1,2-dianteisoheptadecanoyl-sn-glycerol 3-phosphate (14-methyl-hexadecanoyl, anteiso-C17) -> CDP-1,2-dianteisoheptadecanoylglycerol (14-methyl-hexadecanoyl, anteiso-C17) + Diphosphate  (cytosol)
   Genes: WP_002799735.1 or CCO75_RS05135

73. anteisoheptadecanoyl-CDPdiacylglycerolsn-glycerol-3-phosphate 3-phosphatidyltransferase, EC 2.7.8.5
   CDP-1,2-dianteisoheptadecanoylglycerol (14-methyl-hexadecanoyl, anteiso-C17) + Glycerol 3-phosphate -> CMP + proton + Phosphatidylglycerophosphate (14-methyl-hexadecanoyl, anteiso-C17)  (cytosol)
   Genes: pgsA [WP_002777068.1] or CCO75_RS04115

74. anteisoheptadecanoyl-Phosphatidylglycerophosphate phosphohydrolase, EC 3.1.3.27
   Water + Phosphatidylglycerophosphate (14-methyl-hexadecanoyl, anteiso-C17) -> Phosphatidylglycerol (14-methyl-hexadecanoyl, anteiso-C17) + hydrogenphosphate  (cytosol)
   Genes: WP_002793430.1 or CCO75_RS01865

75. anteisoheptadecanoyl-CDPdiacylglycerol-serine O-phosphatidyltransferase, EC 2.7.8.8
   CDP-1,2-dianteisoheptadecanoylglycerol (14-methyl-hexadecanoyl, anteiso-C17) + L-serine -> CMP + proton + Phosphatidylserine (14-methyl-hexadecanoyl, anteiso-C17)  (cytosol)
   Genes: WP_002799762.1 or CCO75_RS05740

76. anteisoheptadecanoyl-phosphatidylserine decarboxylase, EC 4.1.1.65
   proton + Phosphatidylserine (14-methyl-hexadecanoyl, anteiso-C17) -> Carbon dioxide + Phosphatidylethanolamine (14-methyl-hexadecanoyl, anteiso-C17)  (cytosol)
   Genes: CCO75_RS04830 or WP_002790132.1 or FOC43_RS03415 [WP_002776781.1]

77. anteisoheptadecanoyl-glycerol-3-phosphate O-acyltransferase, EC 2.3.1.15
   fa12coa,Anteiso-C17:0 CoA Anteisoheptadecanoyl-CoA + Glycerol 3-phosphate -> 1-anteisoheptadecanoyl-sn-glycerol 3-phosphate (14-methyl-hexadecanoyl, anteiso-C17) + Coenzyme A  (cytosol)
   Genes: plsY [WP_002778250.1] or (CCO75_RS08315 and CCO75_RS08455)

78. N-Acyl-L-amino-acid amidohydrolase
   N-Acyl-L-amino acid + Water <-> R total + proton + L-2-Amino acid  (cytosol)
   Genes: WP_002805005.1

79. 6-carboxyhexanoate-CoA ligase, EC 6.2.1.14
   ATP + Coenzyme A + Pimelate -> AMP + Pimeloyl-CoA + Diphosphate  (cytosol)

80. Choline dehydrogenase (NADP)
   Choline + Nicotinamide adenine dinucleotide phosphate <-> betaine aldehyde + proton + Nicotinamide adenine dinucleotide phosphate - reduced  (cytosol)
   Genes: CCO75_RS06700

81. diacylglycerol kinase (n-C12:0), EC 2.7.1.107
   1,2-Diacyl-sn-glycerol (didodecanoyl, n-C12:0) + ATP -> ADP + proton + 1,2-didodecanoyl-sn-glycerol 3-phosphate  (cytosol)
   Genes: FOC43_RS06245 [WP_002778018.1] or CCO75_RS00945

82. CDP-diacylglycerol synthetase (n-C12:0), EC 2.7.7.41
   CTP + proton + 1,2-didodecanoyl-sn-glycerol 3-phosphate -> CDP-1,2-didodecanoylglycerol + Diphosphate  (cytosol)
   Genes: CCO75_RS05135 or WP_002799735.1

83. Phosphatidylglycerol synthase (n-C12:0), EC 2.7.8.5
   CDP-1,2-didodecanoylglycerol + Glycerol 3-phosphate -> CMP + proton + Phosphatidylglycerophosphate (didodecanoyl, n-C12:0)  (cytosol)
   Genes: pgsA [WP_002777068.1] or CCO75_RS04115

84. phosphatidylglycerol phosphate phosphatase (n-C14:0), EC 3.1.3.27
   Water + Phosphatidylglycerophosphate (didodecanoyl, n-C12:0) -> Phosphatidylglycerol (didodecanoyl, n-C12:0) + hydrogenphosphate  (cytosol)
   Genes: CCO75_RS01865 or WP_002793430.1

85. Phosphatidylserine syntase (n-C12:0), EC 2.7.8.8
   CDP-1,2-didodecanoylglycerol + L-serine -> CMP + proton + phosphatidylserine (didodecanoyl, n-C12:0)  (cytosol)
   Genes: CCO75_RS05740 or WP_002799762.1

86. Phosphatidylserine decarboxylase (n-C12:0), EC 4.1.1.65
   proton + phosphatidylserine (didodecanoyl, n-C12:0) -> Carbon dioxide + phosphatidylethanolamine (didodecanoyl, n-C12:0)  (cytosol)
   Genes: CCO75_RS04830 or WP_002790132.1 or FOC43_RS03415 [WP_002776781.1]

87. diacylglycerol kinase (n-C14:0), EC 2.7.1.107
   1,2-Diacyl-sn-glycerol (ditetradecanoyl, n-C14:0) + ATP -> ADP + proton + 1,2-ditetradecanoyl-sn-glycerol 3-phosphate  (cytosol)
   Genes: CCO75_RS00945 or FOC43_RS06245 [WP_002778018.1]

88. diacylglycerol kinase (n-C14:1), EC 2.7.1.107
   1,2-Diacyl-sn-glycerol (ditetradec-7-enoyl, n-C14:1) + ATP -> ADP + proton + 1,2-ditetradec-7-enoyl-sn-glycerol 3-phosphate  (cytosol)
   Genes: FOC43_RS06245 [WP_002778018.1] or CCO75_RS00945

89. CDP-diacylglycerol synthetase (n-C14:1), EC 2.7.7.41
   CTP + proton + 1,2-ditetradec-7-enoyl-sn-glycerol 3-phosphate -> CDP-1,2-ditetradec-7-enoylglycerol + Diphosphate  (cytosol)
   Genes: WP_002799735.1 or CCO75_RS05135

90. Phosphatidylglycerol synthase (n-C14:1), EC 2.7.8.5
   CDP-1,2-ditetradec-7-enoylglycerol + Glycerol 3-phosphate -> CMP + proton + Phosphatidylglycerophosphate (ditetradec-7-enoyl, n-C14:1)  (cytosol)
   Genes: CCO75_RS04115 or pgsA [WP_002777068.1]

91. phosphatidylglycerol phosphate phosphatase (n-C14:1), EC 3.1.3.27
   Water + Phosphatidylglycerophosphate (ditetradec-7-enoyl, n-C14:1) -> Phosphatidylglycerol (ditetradec-7-enoyl, n-C14:1) + hydrogenphosphate  (cytosol)
   Genes: WP_002793430.1 or CCO75_RS01865

92. Phosphatidylserine syntase (n-C14:1), EC 2.7.8.8
   CDP-1,2-ditetradec-7-enoylglycerol + L-serine -> CMP + proton + phosphatidylserine (ditetradec-7-enoyl, n-C14:1)  (cytosol)
   Genes: CCO75_RS05740 or WP_002799762.1

93. Phosphatidylserine decarboxylase (n-C14:1), EC 4.1.1.65
   proton + phosphatidylserine (ditetradec-7-enoyl, n-C14:1) -> Carbon dioxide + phosphatidylethanolamine (ditetradec-7-enoyl, n-C14:1)  (cytosol)
   Genes: CCO75_RS04830 or WP_002790132.1 or FOC43_RS03415 [WP_002776781.1]

94. diacylglycerol kinase (n-C16:0), EC 2.7.1.107
   1,2-Diacyl-sn-glycerol (dihexadecanoyl, n-C16:0) + ATP -> ADP + proton + 1,2-dihexadecanoyl-sn-glycerol 3-phosphate  (cytosol)
   Genes: FOC43_RS06245 [WP_002778018.1] or CCO75_RS00945

95. diacylglycerol kinase (n-C16:1), EC 2.7.1.107
   1,2-Diacyl-sn-glycerol (dihexadec-9-enoyl, n-C16:1) + ATP -> ADP + proton + 1,2-dihexadec-9-enoyl-sn-glycerol 3-phosphate  (cytosol)
   Genes: CCO75_RS00945 or FOC43_RS06245 [WP_002778018.1]

96. CDP-diacylglycerol synthetase (n-C16:1), EC 2.7.7.41
   CTP + proton + 1,2-dihexadec-9-enoyl-sn-glycerol 3-phosphate -> CDP-1,2-dihexadec-9-enoylglycerol + Diphosphate  (cytosol)
   Genes: CCO75_RS05135 or WP_002799735.1

97. Phosphatidylglycerol synthase (n-C16:1), EC 2.7.8.5
   CDP-1,2-dihexadec-9-enoylglycerol + Glycerol 3-phosphate -> CMP + proton + Phosphatidylglycerophosphate (dihexadec-9-enoyl, n-C16:1)  (cytosol)
   Genes: CCO75_RS04115 or pgsA [WP_002777068.1]

98. phosphatidylglycerol phosphate phosphatase (n-C16:1), EC 3.1.3.27
   Water + Phosphatidylglycerophosphate (dihexadec-9-enoyl, n-C16:1) -> Phosphatidylglycerol (dihexadec-9-enoyl, n-C16:1) + hydrogenphosphate  (cytosol)
   Genes: CCO75_RS01865 or WP_002793430.1

99. Phosphatidylserine syntase (n-C16:1), EC 2.7.8.8
   CDP-1,2-dihexadec-9-enoylglycerol + L-serine -> CMP + proton + phosphatidylserine (dihexadec-9-enoyl, n-C16:1)  (cytosol)
   Genes: WP_002799762.1 or CCO75_RS05740

100. Phosphatidylserine decarboxylase (n-C16:1), EC 4.1.1.65
   proton + phosphatidylserine (dihexadec-9-enoyl, n-C16:1) -> Carbon dioxide + phosphatidylethanolamine (dihexadec-9enoyl, n-C16:1)  (cytosol)
   Genes: CCO75_RS04830 or WP_002790132.1 or FOC43_RS03415 [WP_002776781.1]

101. diacylglycerol kinase (n-C18:0), EC 2.7.1.107
   1,2-Diacyl-sn-glycerol (dioctadecanoyl, n-C18:0) + ATP -> ADP + proton + 1,2-dioctadecanoyl-sn-glycerol 3-phosphate  (cytosol)
   Genes: FOC43_RS06245 [WP_002778018.1] or CCO75_RS00945

102. diacylglycerol kinase (n-C18:1), EC 2.7.1.107
   1,2-Diacyl-sn-glycerol (dioctadec-11-enoyl, n-C18:1) + ATP -> ADP + proton + 1,2-dioctadec-11-enoyl-sn-glycerol 3-phosphate  (cytosol)
   Genes: CCO75_RS00945 or FOC43_RS06245 [WP_002778018.1]

103. CDP-diacylglycerol synthetase (n-C18:1), EC 2.7.7.41
   CTP + proton + 1,2-dioctadec-11-enoyl-sn-glycerol 3-phosphate -> CDP-1,2-dioctadec-11-enoylglycerol + Diphosphate  (cytosol)
   Genes: CCO75_RS05135 or WP_002799735.1

104. Phosphatidylglycerol synthase (n-C18:1), EC 2.7.8.5
   CDP-1,2-dioctadec-11-enoylglycerol + Glycerol 3-phosphate -> CMP + proton + Phosphatidylglycerophosphate (dioctadec-11-enoyl, n-C18:1)  (cytosol)
   Genes: CCO75_RS04115 or pgsA [WP_002777068.1]

105. phosphatidylglycerol phosphate phosphatase (n-C18:1), EC 3.1.3.27
   Water + Phosphatidylglycerophosphate (dioctadec-11-enoyl, n-C18:1) -> Phosphatidylglycerol (dioctadec-11-enoyl, n-C18:1) + hydrogenphosphate  (cytosol)
   Genes: WP_002793430.1 or CCO75_RS01865

106. Phosphatidylserine syntase (n-C18:1), EC 2.7.8.8
   CDP-1,2-dioctadec-11-enoylglycerol + L-serine -> CMP + proton + phosphatidylserine (dioctadec-11-enoyl, n-C18:1)  (cytosol)
   Genes: WP_002799762.1 or CCO75_RS05740

107. Phosphatidylserine decarboxylase (n-C18:1), EC 4.1.1.65
   proton + phosphatidylserine (dioctadec-11-enoyl, n-C18:1) -> Carbon dioxide + phosphatidylethanolamine (dioctadec-11-enoyl, n-C18:1)  (cytosol)
   Genes: CCO75_RS04830 or FOC43_RS03415 [WP_002776781.1] or WP_002790132.1

108. Ethanolamine-Phosphate Cytidylyltransferase, EC 2.7.7.14
   (2-Aminoethyl)phosphonate + CTP + proton -> CMP-2-aminoethylphosphonate + Diphosphate  (cytosol)
   Genes: CCO75_RS04940

109. glycerol-3-phosphate acyltransferase (C12:0), EC 2.3.1.15
   Dodecanoyl-ACP (n-C12:0ACP) + Glycerol 3-phosphate -> 1-acyl-sn-glycerol 3-phosphate(2-) + acyl carrier protein  (cytosol)
   Genes: plsY [WP_002778250.1] or (CCO75_RS08315 and CCO75_RS08455)

110. 1-tetradecanoyl-sn-glycerol 3-phosphate O-acyltransferase (n-C12:0), EC 2.3.1.51
   1-acyl-sn-glycerol 3-phosphate(2-) + Dodecanoyl-ACP (n-C12:0ACP) -> acyl carrier protein + 1,2-didodecanoyl-sn-glycerol 3-phosphate  (cytosol)
   Genes: CCO75_RS05545 or WP_025431522.1

111. glycerol-3-phosphate acyltransferase (C14:0), EC 2.3.1.15
   Glycerol 3-phosphate + Myristoyl-ACP (n-C14:0ACP) -> 1-tetradecanoyl-sn-glycerol 3-phosphate + acyl carrier protein  (cytosol)
   Genes: plsY [WP_002778250.1] or (CCO75_RS08455 and CCO75_RS08315)

112. 1-tetradecanoyl-sn-glycerol 3-phosphate O-acyltransferase (n-C14:0), EC 2.3.1.51
   1-tetradecanoyl-sn-glycerol 3-phosphate + Myristoyl-ACP (n-C14:0ACP) -> acyl carrier protein + 1,2-ditetradecanoyl-sn-glycerol 3-phosphate  (cytosol)
   Genes: CCO75_RS05545 or WP_025431522.1

113. glycerol-3-phosphate acyltransferase (C14:1), EC 2.3.1.15
   Glycerol 3-phosphate + cis-tetradec-7-enoyl-[acyl-carrier protein] (n-C14:1) -> 1-tetradec-7-enoyl-sn-glycerol 3-phosphate + acyl carrier protein  (cytosol)
   Genes: plsY [WP_002778250.1] or (CCO75_RS08455 and CCO75_RS08315)

114. 1-tetradec-7-enoyl-sn-glycerol 3-phosphate O-acyltransferase (n-C14:1), EC 2.3.1.51
   1-tetradec-7-enoyl-sn-glycerol 3-phosphate + cis-tetradec-7-enoyl-[acyl-carrier protein] (n-C14:1) -> acyl carrier protein + 1,2-ditetradec-7-enoyl-sn-glycerol 3-phosphate  (cytosol)
   Genes: WP_025431522.1 or CCO75_RS05545

115. glycerol-3-phosphate acyltransferase (C16:0), EC 2.3.1.15
   Glycerol 3-phosphate + Palmitoyl-ACP (n-C16:0ACP) -> 1-hexadecanoyl-sn-glycerol 3-phosphate + acyl carrier protein  (cytosol)
   Genes: plsY [WP_002778250.1] or (CCO75_RS08315 and CCO75_RS08455)

116. 1-hexadecanoyl-sn-glycerol 3-phosphate O-acyltransferase (n-C16:0), EC 2.3.1.51
   1-hexadecanoyl-sn-glycerol 3-phosphate + Palmitoyl-ACP (n-C16:0ACP) -> acyl carrier protein + 1,2-dihexadecanoyl-sn-glycerol 3-phosphate  (cytosol)
   Genes: CCO75_RS05545 or WP_025431522.1

117. glycerol-3-phosphate acyltransferase (C16:1), EC 2.3.1.15
   Glycerol 3-phosphate + cis-hexadec-9-enoyl-[acyl-carrier protein] (n-C16:1) -> 1-hexadec-9-enoyl-sn-glycerol 3-phosphate + acyl carrier protein  (cytosol)
   Genes: plsY [WP_002778250.1] or (CCO75_RS08455 and CCO75_RS08315)

118. 1-hexadec-7-enoyl-sn-glycerol 3-phosphate O-acyltransferase (n-C16:1), EC 2.3.1.51
   1-hexadec-9-enoyl-sn-glycerol 3-phosphate + cis-hexadec-9-enoyl-[acyl-carrier protein] (n-C16:1) -> acyl carrier protein + 1,2-dihexadec-9-enoyl-sn-glycerol 3-phosphate  (cytosol)
   Genes: WP_025431522.1 or CCO75_RS05545

119. glycerol-3-phosphate acyltransferase (C18:0), EC 2.3.1.15
   Glycerol 3-phosphate + Octadecanoyl-ACP (n-C18:0ACP) -> 1-octadecanoyl-sn-glycerol 3-phosphate + acyl carrier protein  (cytosol)
   Genes: plsY [WP_002778250.1] or (CCO75_RS08315 and CCO75_RS08455)

120. 1-octadecanoyl-sn-glycerol 3-phosphate O-acyltransferase (n-C18:0), EC 2.3.1.51
   1-octadecanoyl-sn-glycerol 3-phosphate + Octadecanoyl-ACP (n-C18:0ACP) -> acyl carrier protein + 1,2-dioctadecanoyl-sn-glycerol 3-phosphate  (cytosol)
   Genes: CCO75_RS05545 or WP_025431522.1

121. glycerol-3-phosphate acyltransferase (C18:1), EC 2.3.1.15
   Glycerol 3-phosphate + cis-octadec-11-enoyl-[acyl-carrier protein] (n-C18:1) -> 1-octadec-11-enoyl-sn-glycerol 3-phosphate + acyl carrier protein  (cytosol)
   Genes: plsY [WP_002778250.1] or (CCO75_RS08455 and CCO75_RS08315)

122. 1-octadec-7-enoyl-sn-glycerol 3-phosphate O-acyltransferase (n-C18:1), EC 2.3.1.51
   1-octadec-11-enoyl-sn-glycerol 3-phosphate + cis-octadec-11-enoyl-[acyl-carrier protein] (n-C18:1) -> acyl carrier protein + 1,2-dioctadec-11-enoyl-sn-glycerol 3-phosphate  (cytosol)
   Genes: CCO75_RS05545 or WP_025431522.1

123. Glycerol-3-Phosphate Dehydrogenase (NAD), EC 1.1.1.94
   Glycerol 3-phosphate + Nicotinamide adenine dinucleotide <-> Dihydroxyacetone phosphate + proton + Nicotinamide adenine dinucleotide - reduced  (cytosol)
   Genes: CCO75_RS05915 or CCO75_RS05915

124. Acyl-CoA:glycerone-phosphate O-acyltransferase
   Acyl coenzyme A + Dihydroxyacetone phosphate <-> 1-acylglycerone 3-phosphate(2-) + Coenzyme A + proton  (cytosol)
   Genes: CCO75_RS02955 or WP_002779370.1

125. glycerol-3-phosphate dehydrogenase (NADP), EC 1.1.1.94
   Glycerol 3-phosphate + Nicotinamide adenine dinucleotide phosphate -> Dihydroxyacetone phosphate + proton + Nicotinamide adenine dinucleotide phosphate - reduced  (cytosol)
   Genes: CCO75_RS05915 or CCO75_RS05915

126. glycerol-3-phosphate dehydrogenase (ubiquinone-8), EC 1.1.99.5
   Glycerol 3-phosphate + Ubiquinone-8 -> Dihydroxyacetone phosphate + Ubiquinol-8  (cytosol)
   Genes: FOC43_RS01685 [WP_002777349.1]

127. glycerol 3 phosphate dehydrogenase FAD irreversible
   Flavin adenine dinucleotide oxidized + Glycerol 3-phosphate -> Dihydroxyacetone phosphate + Flavin adenine dinucleotide reduced  (cytosol)
   Genes: FOC43_RS01685 [WP_002777349.1]

128. Phosphatidylcholine:Sterol O-Acyltransferase, EC 2.3.1.43
   cholesterol + Phosphatidylcholine -> lysophosphatidylcholine + cholesterol ester  (cytosol)
   Genes: WP_002783227.1 or CCO75_RS08580

129. Lysolecithin 2,3-acylmutase
   2-Acyl-Sn-Glycero-3-Phosphocholine <-> lysophosphatidylcholine  (cytosol)
   Genes: CCO75_RS04930 or glmM [WP_002780681.1] or CCO75_RS08305

130. anteisoheptadecanoyl-Diacylglycerol kinase, EC 2.7.1.107
   1,2-Dianteisoheptadecanoyl-sn-glycerol + ATP -> ADP + proton + 1,2-dianteisoheptadecanoyl-sn-glycerol 3-phosphate (14-methyl-hexadecanoyl, anteiso-C17)  (cytosol)
   Genes: FOC43_RS06245 [WP_002778018.1] or CCO75_RS00945

131. anteisopentadecanoyl-Diacylglycerol kinase, EC 2.7.1.107
   1,2-Dianteisopentadecanoyl-sn-glycerol + ATP -> ADP + proton + 1,2-dianteisopentadecanoyl-sn-glycerol 3-phosphate (12-methyl-tetradecanoyl, anteiso-C15)  (cytosol)
   Genes: FOC43_RS06245 [WP_002778018.1] or CCO75_RS00945

132. isoheptadecanoyl-Diacylglycerol kinase, EC 2.7.1.107
   1,2-Diisoheptadecanoyl-sn-glycerol + ATP -> ADP + proton + 1,2-diisoheptadecanoyl-sn-glycerol 3-phosphate (15-methyl-hexadecanoyl, iso-C17)  (cytosol)
   Genes: CCO75_RS00945 or FOC43_RS06245 [WP_002778018.1]

133. isohexadecanoyl-Diacylglycerol kinase, EC 2.7.1.107
   1,2-Diisohexadecanoyl-sn-glycerol + ATP -> ADP + proton + 1,2-diisohexadecanoyl-sn-glycerol 3-phosphate (14-methyl-pentadecanoyl, iso-C16)  (cytosol)
   Genes: CCO75_RS00945 or FOC43_RS06245 [WP_002778018.1]

134. isopentadecanoyl-Diacylglycerol kinase, EC 2.7.1.107
   1,2-Diisopentadecanoyl-sn-glycerol + ATP -> ADP + proton + 1,2-diisopentadecanoyl-sn-glycerol 3-phosphate (13-methyl-tetradecanoyl, iso-C15)  (cytosol)
   Genes: FOC43_RS06245 [WP_002778018.1] or CCO75_RS00945

135. isotetradecanoyl-Diacylglycerol kinase, EC 2.7.1.107
   1,2-Diisotetradecanoyl-sn-glycerol + ATP -> ADP + proton + 1,2-diisotetradecanoyl-sn-glycerol 3-phosphate (12-methyl-tridecanoyl, iso-C14)  (cytosol)
   Genes: CCO75_RS00945 or FOC43_RS06245 [WP_002778018.1]

136. CTP:N-methylethanolamine-phosphate cytidylyltransferase
   N-methylethanolaminium phosphate(1-) + CTP + proton <-> CDP-N-methylethanolamine + Diphosphate  (cytosol)
   Genes: CCO75_RS01850

137. Phosphoethanolamine Cytidyltransferase, EC 2.7.7.14
   CTP + O-phosphonatoethanaminium(1-) + proton -> CDP-ethanolamine(1-) + Diphosphate  (cytosol)
   Genes: CCO75_RS04940

138. Alkyl Acylglycerol Phosphoethanolamine Transferase
   1-alkyl 2-acylglycerol + CDP-ethanolamine(1-) + proton -> 1-alkyl 2-acylglycerol 3-phosphoethanolamine + CMP + Water  (cytosol)
   Genes: WP_002828370.1 or CCO75_RS04440

Genes: CCO75_RS02395, fabD, WP_025431522.1, CCO75_RS05545, WP_002828370.1, CCO75_RS04440, WP_002805005.1, CCO75_RS06700, FOC43_RS06245, CCO75_RS00945, CCO75_RS05135, WP_002799735.1, CCO75_RS04940, plsY, CCO75_RS08315, CCO75_RS08455, CCO75_RS05915, FOC43_RS01685, CCO75_RS02955, WP_002779370.1, WP_002783227.1, CCO75_RS08580, CCO75_RS04930, glmM, CCO75_RS08305, CCO75_RS01850, CCO75_RS01865, WP_002793430.1, pgsA, CCO75_RS04115, CCO75_RS04830, WP_002790132.1, FOC43_RS03415, CCO75_RS05740, WP_002799762.1